A KEGG organism pathway
Organism: Chlamydia trachomatis J/6276tet1 (Prokaryotes > Bacteria > Chlamydiota > Chlamydia)
Genes are placed on KEGG's reference pathway by orthology. The organism may not use every step.

[Genes]
* CTJTET1_01125: glutamate/gamma-aminobutyrate antiporter [K20265]
* CTJTET1_03905: Riboflavin biosynthesis protein (diaminohydroxyphosphoribosylaminopyrimidine deaminase) [K11752; EC 3.5.4.26, 1.1.1.193]
* CTJTET1_01035: oligopeptide transport system binding protein [K15580]
* CTJTET1_01040: oligopeptide permease [K15581]
* CTJTET1_01045: oligopeptide transport system membrane permease [K15582]
* CTJTET1_01055: oligopeptide transport system ATP-binding protein [K15583]
* CTJTET1_01050: oligopeptide transport ATPase [K10823]
* CTJTET1_00730: oligopeptide transport system binding protein [K02035]
* CTJTET1_00920: oligopeptide binding protein permease [K02035]
* CTJTET1_02535: oligopeptide transport system, binding protein [K02035]
* CTJTET1_02530: hypothetical protein [K02033]
* CTJTET1_02525: oligonucleotide transport system permease [K02034]
* CTJTET1_03695: peptide ABC transporter ATPase [K02031]
* CTJTET1_03690: ABC transport protein, ATPase component [K02032]
* CTJTET1_01305: putative inner membrane protein translocase component YidC [K03217]
* CTJTET1_02360: bifunctional preprotein translocase subunit SecD/SecF [K12257]
* secE (CTJTET1_01655): preprotein translocase subunit SecE [K03073]
* secG (CTJTET1_01830): preprotein translocase subunit SecG [K03075]
* secY (CTJTET1_02715): preprotein translocase subunit SecY [K03076]
* yajC (CTJTET1_03965): preprotein translocase subunit YajC [K03210]
* yajC (CTJTET1_04115): preprotein translocase subunit YajC [K03210]
* secA (CTJTET1_03750): preprotein translocase subunit SecA [K03070; EC 7.4.2.8]
* CTJTET1_04555: Cell Division Protein [K03110]
* CTJTET1_00135: signal recognition particle, subunit FFH/SRP54 [K03106; EC 3.6.5.4]

This pathway is Quorum sensing - Chlamydia trachomatis J/6276tet1.
KEGG pathway ctjt02024
Class: Cellular Processes > Cellular community - prokaryotes

Quorum sensing (QS) is a regulatory system that allows bacteria to share information about cell density and adjust gene expression accordingly. All QS bacteria produce and release chemical signal molecules called autoinducers (AIs) that increase in concentration as a function of cell density. The most commonly studied AIs belong to one of the following three categories: acylated homoserine lactones, also referred to as AI-1, used by Gram-negative bacteria; peptide signals, used by Gram-positive bacteria; and AI-2, used by both Gram-negative and Gram-positive bacteria. QS can be divided into at least 4 steps: production of AIs by the bacterial cell; release of AIs, either actively or passively, into the surrounding environment; recognition of AIs by specific receptors; and leading to changes in gene regulation once they exceed a threshold concentration. The processes controlled by QS include virulence, competence, conjugation, antibiotic production, motility, sporulation, and biofilm formation.
